Purine synthesis in Acinetobacter baumannii AB 1650 8
Subsystem of AGORA2 Acinetobacter baumannii AB 1650 8, a genome-scale metabolic model of Acinetobacter baumannii AB 1650 8, version 2.01. It holds 12 reactions and 10 genes.

1. adenylsuccinate lyase (ADSL1r), EC 4.3.2.2
   N6-(1,2-Dicarboxyethyl)-AMP <=> AMP + Fumarate  (cytosol)
   Genes: B746_RS0114815

2. adenylosuccinate lyase (ADSL2r), EC 4.3.2.2
   (S)-2-[5-Amino-1-(5-phospho-D-ribosyl)imidazole-4-carboxamido]succinate <=> 5-Amino-1-(5-Phospho-D-ribosyl)imidazole-4-carboxamide + Fumarate  (cytosol)
   Genes: B746_RS0114815

3. Phosphoribosylaminoimidazolecarboxamide Formyltransferase (AICART), EC 2.1.2.3
   10-Formyltetrahydrofolate + 5-Amino-1-(5-Phospho-D-ribosyl)imidazole-4-carboxamide <=> 5-Formamido-1-(5-phospho-D-ribosyl)imidazole-4-carboxamide + 5,6,7,8-Tetrahydrofolate  (cytosol)
   Genes: 1221250.3.682_12.peg

4. IMP Cyclohydrolase (IMPC), EC 2.1.2.3, 3.5.4.10
   Water + IMP <=> 5-Formamido-1-(5-phospho-D-ribosyl)imidazole-4-carboxamide  (cytosol)
   Genes: 1221250.3.682_12.peg

5. Glutamine Phosphoribosyldiphosphate Amidotransferase (GLUPRT), EC 2.4.2.14
   L-glutamine + Water + 5-Phospho-alpha-D-ribose 1-diphosphate => L-glutamate + Diphosphate + 5-Phospho-beta-D-ribosylamine  (cytosol)
   Genes: 1221250.3.1361.peg

6. phosphoribosylglycinamide synthetase (PRAGS), EC 6.3.4.13
   ATP + Glycine + 5-Phospho-beta-D-ribosylamine => ADP + N1-(5-Phospho-D-ribosyl)glycinamide + proton + hydrogenphosphate  (cytosol)
   Genes: 1221250.3.681.peg

7. phosphoribosylglycinamide formyltransferase, irreversible (GARFTi), EC 2.1.2.2
   10-Formyltetrahydrofolate + N1-(5-Phospho-D-ribosyl)glycinamide => N2-Formyl-N1-(5-phospho-D-ribosyl)glycinamide + proton + 5,6,7,8-Tetrahydrofolate  (cytosol)
   Genes: 1221250.3.375_3.peg

8. Phosphoribosylformylglycinamidine Synthase (PRFGS), EC 6.3.5.3
   ATP + N2-Formyl-N1-(5-phospho-D-ribosyl)glycinamide + L-glutamine + Water => ADP + 2-(Formamido)-N1-(5-phospho-D-ribosyl)acetamidine + L-glutamate + proton + hydrogenphosphate  (cytosol)
   Genes: 1221250.3.397_5_6.peg or 1221250.3.397_5_6.peg

9. phosphoribosylaminoimidazole synthase (PRAIS), EC 6.3.3.1
   ATP + 2-(Formamido)-N1-(5-phospho-D-ribosyl)acetamidine => ADP + 5-amino-1-(5-phospho-D-ribosyl)imidazole + 2 proton + hydrogenphosphate  (cytosol)
   Genes: 1221250.3.376_8.peg

10. Phosphoribosylaminoimidazole carboxylase (AIRC4), EC 4.1.1.21
   5-amino-1-(5-phospho-D-ribosyl)imidazole + ATP + Bicarbonate => 5-amino-1-(5-phospho-D-ribosyl)imidazole-4-carboxylate + ADP + proton + hydrogenphosphate  (cytosol)
   Genes: 1221250.3.13_9.peg

11. phosphoribosylaminoimidazolesuccinocarboxamide synthase (PRASCSi), EC 6.3.2.6
   5-amino-1-(5-phospho-D-ribosyl)imidazole-4-carboxylate + L-aspartate + ATP => (S)-2-[5-Amino-1-(5-phospho-D-ribosyl)imidazole-4-carboxamido]succinate + ADP + proton + hydrogenphosphate  (cytosol)
   Genes: 1221250.3.3444_10.peg

12. GAR transformylase-T (GART), EC 2.1.2.-
   ATP + Formate + N1-(5-Phospho-D-ribosyl)glycinamide => ADP + N2-Formyl-N1-(5-phospho-D-ribosyl)glycinamide + proton + hydrogenphosphate  (cytosol)
   Genes: B746_RS0104775